TCA cycle VII (acetate-producers) in an organism or community that the file does not name
Subsystem of BO (cumbof/muODE), a genome-scale metabolic model of an organism or community that the file does not name. It holds 29 reactions and 8 genes.

1. (S)-Malate:oxygen oxidoreductase, EC 1.1.5.4
   O2 + L-Malate => H2O2 + Oxaloacetate  (cytosol)

2. acetyl-CoA:oxaloacetate C-acetyltransferase (thioester-hydrolysing), EC 2.3.3.3, 2.3.3.16, 2.3.3.1
   H2O + Acetyl-CoA + Oxaloacetate => H+ + CoA + Citrate  (cytosol)

3. citrate hydroxymutase, EC 4.2.1.3
   Citrate <=> Isocitrate  (cytosol)
   Genes: CP012938_1_2080

4. Isocitrate:NADP+ oxidoreductase (decarboxylating), EC 1.1.1.42
   NADP + Isocitrate => CO2 + NADPH + 2-Oxoglutarate  (cytosol)
   Genes: CP012938_1_2079

5. 2-oxoglutarate synthase, EC 1.2.7.3
   CO2 + H+ + Succinyl-CoA + 2 Reducedferredoxin <=> 2-Oxoglutarate + CoA + 2 Oxidizedferredoxin  (cytosol)
   Genes: CP012938_1_2861 and CP012938_1_2862

6. Isocitrate:NADP+ oxidoreductase (decarboxylating), EC 1.1.1.42
   NADP + Isocitrate <=> H+ + NADPH + Oxalosuccinate  (cytosol)
   Genes: CP012938_1_2079

7. oxalosuccinate carboxy-lyase (2-oxoglutarate-forming), EC 1.1.1.42
   H+ + Oxalosuccinate => CO2 + 2-Oxoglutarate  (cytosol)
   Genes: CP012938_1_2079

8. Isocitrate:NADP+ oxidoreductase, EC 1.1.1.42
   NADP + D-threo-Isocitric acid <=> H+ + NADPH + Oxalosuccinate  (cytosol)
   Genes: CP012938_1_2079

9. Isocitrate:NADP+ oxidoreductase, EC 1.1.1.42
   NADP + D-erythro-Isocitric acid <=> H+ + NADPH + Oxalosuccinate  (cytosol)
   Genes: CP012938_1_2079

10. isocitrate hydro-lyase (cis-aconitate-forming), EC 4.2.1.3
   Isocitrate <=> H2O + cis-Aconitate  (cytosol)
   Genes: CP012938_1_2080

11. citrate hydro-lyase (cis-aconitate-forming), EC 4.2.1.3
   Citrate <=> H2O + cis-Aconitate  (cytosol)
   Genes: CP012938_1_2080

12. isocitrate hydro-lyase (cis-aconitate-forming), EC 4.2.1.3
   D-threo-Isocitric acid <=> H2O + cis-Aconitate  (cytosol)
   Genes: CP012938_1_2080

13. isocitrate hydro-lyase (cis-aconitate-forming), EC 4.2.1.3
   D-erythro-Isocitric acid <=> H2O + cis-Aconitate  (cytosol)
   Genes: CP012938_1_2080

14. citrate hydroxymutase, EC 4.2.1.3
   Citrate <=> D-threo-Isocitric acid  (cytosol)
   Genes: CP012938_1_2080

15. Isocitrate:NADP+ oxidoreductase (decarboxylating), EC 1.1.1.42
   NADP + D-threo-Isocitric acid => CO2 + NADPH + 2-Oxoglutarate  (cytosol)
   Genes: CP012938_1_2079

16. citrate hydroxymutase, EC 4.2.1.3
   Citrate <=> D-erythro-Isocitric acid  (cytosol)
   Genes: CP012938_1_2080

17. Isocitrate:NADP+ oxidoreductase (decarboxylating), EC 1.1.1.42
   NADP + D-erythro-Isocitric acid => CO2 + NADPH + 2-Oxoglutarate  (cytosol)
   Genes: CP012938_1_2079

18. (S)-malate hydro-lyase (fumarate-forming), EC 4.2.1.2
   L-Malate <=> H2O + Fumarate  (cytosol)
   Genes: CP012938_1_2285 or CP012938_1_2768

19. fumarate reductase, EC 1.3.5.1
   Fumarate + Menaquinol 8 => Succinate + Menaquinone 8  (cytosol)
   Genes: CP012938_1_3209

20. fumarate reductase complex (i.e. FRD, involved in anaerobic respiration, repressed in aerobic respiration), EC 1.3.5.1
   Succinate + Ubiquinone-8 => Fumarate + Ubiquinol-8  (cytosol)
   Genes: CP012938_1_3209

21. fumarate reductase, EC 1.3.5.1
   Fumarate + 2-Demethylmenaquinol 8 => Succinate + 2-Demethylmenaquinone 8  (cytosol)
   Genes: CP012938_1_3209

22. Succinic dehydrogenase, EC 1.3.5.1
   Succinate + Ubiquinone-6 => Fumarate + Ubiquinol-6  (cytosol)
   Genes: CP012938_1_3209

23. fumarate reductase, EC 1.3.5.1
   Fumarate + Menaquinol6 => Succinate + Menaquinone6  (cytosol)
   Genes: CP012938_1_3209

24. succinate dehydrogenase (menaquinol 7:0 proton), EC 1.3.5.1
   Fumarate [cytosol] + mql7 [extracellular space] <=> Succinate [cytosol] + Menaquinone 7 [extracellular space]
   Genes: CP012938_1_3209

25. RXN-8807, EC 2.8.3.18
   Acetyl-CoA + Succinate <=> Acetate + Succinyl-CoA  (cytosol)
   Genes: CP012938_1_3214

26. MDH4, EC 1.1.5.4
   L-Malate + Menaquinone6 => Oxaloacetate + Menaquinol6  (cytosol)

27. succinate dehydrogenase (methylmenaquinol 7: 0proton), EC 1.3.5.1
   Fumarate [cytosol] + methymenaquinol 7 [extracellular space] => Succinate [cytosol] + methylmenaquinone 7 [extracellular space]
   Genes: CP012938_1_3209

28. Malate dehydrogenase (menaquinone 8 as acceptor), EC 1.1.5.4
   L-Malate + Menaquinone 8 => Oxaloacetate + Menaquinol 8  (cytosol)

29. FAD-dependent malate dehydrogenase, EC 1.1.5.4
   L-Malate + Ubiquinone-8 => Oxaloacetate + Ubiquinol-8  (cytosol)

Genes: CP012938_1_2079, CP012938_1_2285, CP012938_1_2768, CP012938_1_2080, CP012938_1_3209, CP012938_1_3214, CP012938_1_2861, CP012938_1_2862